One subsystem of Path2Models BMID000000141602, a genome-scale metabolic model of Chloroflexus aggregans (strain MD-66 / DSM 9485): 24 reactions and 26 genes.
The model assigns no subsystems; reactions are grouped by the KEGG pathway of their KEGG reaction, so a group may be only a fragment of its pathway. Arrows are two-way because the pipeline did not curate directions.

reaction | equation | compartment | EC | gene rule | PMID
R03898 | H2O + citraconate(2-) ⇌ D-erythro-3-methylmalate(2-) | intracellular | 4.2.1.35 | Cagg_1245 or Cagg_1246 | -
(2R,3S)-3-methylmalate:NAD+ oxidoreductase | NADH(2-) + CO(2) + 2-oxobutanoate ⇌ D-erythro-3-methylmalate(2-) + NAD(+) | intracellular | 1.1.1.85, 1.1.1.n5 | Cagg_0588 | -
3-Isopropylmalate:NAD+ oxidoreductase | H(+) + NADH(2-) + (2S)-2-isopropyl-3-oxosuccinate(2-) ⇌ NAD(+) + (2R,3S)-3-isopropylmalate(2-) | intracellular | 1.1.1.85 | Cagg_0588 or MetaCyc_GHS8_592_MONOMER or MetaCyc_GHS8_3651_MONOMER | -
3-Isopropylmalate hydro-lyase | (2R,3S)-3-isopropylmalate(2-) ⇌ 2-isopropylmaleate(2-) + H2O | intracellular | 4.2.1.33 | Cagg_1245 or Cagg_1246 or MetaCyc_GHS8_1259_MONOMER or MetaCyc_GHS8_3652_MONOMER or MetaCyc_GHS8_1258_MONOMER or MetaCyc_GHS8_3653_MONOMER | -
2-Isopropylmalate hydro-lyase | (2S)-2-isopropylmalate(2-) ⇌ 2-isopropylmaleate(2-) + H2O | intracellular | 4.2.1.33 | Cagg_1245 or Cagg_1246 or MetaCyc_GHS8_3652_MONOMER or MetaCyc_GHS8_1258_MONOMER or MetaCyc_GHS8_3653_MONOMER | -
L-leucine:NAD+ oxidoreductase (deaminating) | H(+) + NADH(2-) + NH4(+) + 4-methyl-2-oxopentanoate ⇌ L-leucine zwitterion + H2O + NAD(+) | intracellular | 1.4.1.9 | Cagg_1665 or Cagg_3219 | -
L-Leucine:2-oxoglutarate aminotransferase | 4-methyl-2-oxopentanoate + L-glutamate ⇌ L-leucine zwitterion + 2-oxoglutarate | intracellular | 2.6.1.42, 2.6.1.6, 2.6.1.67 | Cagg_1665 or Cagg_3219 or MetaCyc_GHS8_1687_MONOMER or MetaCyc_GHS8_3263_MONOMER | -
L-Valine:2-oxoglutarate aminotransferase | 3-methyl-2-oxobutanoate + L-glutamate ⇌ L-valine zwitterion + 2-oxoglutarate | intracellular | 2.6.1.42, 2.6.1.6 | Cagg_1665 or Cagg_3219 or MetaCyc_GHS8_1687_MONOMER or MetaCyc_GHS8_3263_MONOMER | -
L-Isoleucine:2-oxoglutarate aminotransferase | 2-oxoglutarate + L-isoleucine zwitterion ⇌ (S)-3-methyl-2-oxovalerate + L-glutamate | intracellular | 2.6.1.42, 2.6.1.67 | Cagg_1665 or Cagg_3219 or MetaCyc_GHS8_1687_MONOMER or MetaCyc_GHS8_3263_MONOMER | -
(R)-2,3-Dihydroxy-3-methylpentanoate hydro-lyase | H2O + (S)-3-methyl-2-oxovalerate ⇌ (2R,3R)-2,3-dihydroxy-3-methylpentanoate | intracellular | 4.2.1.9 | Cagg_1109 or MetaCyc_GHS8_1120_MONOMER | -
(R)-2,3-Dihydroxy-3-methylpentanoate:NADP+ oxidoreductase (isomerizing) | H(+) + (R)-3-hydroxy-3-methyl-2-oxopentanoate + NADPH ⇌ (2R,3R)-2,3-dihydroxy-3-methylpentanoate + NADP(+) | intracellular | 1.1.1.86 | Cagg_1242 | -
(R)-2,3-Dihydroxy-3-methylbutanoate:NADP+ oxidoreductase (isomerizing) | H(+) + 3-hydroxy-3-methyl-2-oxobutanoate + NADPH ⇌ NADP(+) + 2,3-dihydroxy-3-methylbutanoate | intracellular | 1.1.1.86 | Cagg_1242 | -
2,3-Dihydroxy-3-methylbutanoate hydro-lyase | 2,3-dihydroxy-3-methylbutanoate ⇌ H2O + 3-methyl-2-oxobutanoate | intracellular | 4.2.1.9 | Cagg_1109 or MetaCyc_GHS8_1120_MONOMER | -
acetyl-CoA:3-methyl-2-oxobutanoate C-acetyltransferase (thioester-hydrolysing, carboxymethyl-forming) | H2O + acetyl-CoA(4-) + 3-methyl-2-oxobutanoate ⇌ H(+) + CoA + (2S)-2-isopropylmalate(2-) | intracellular | 2.3.3.13, 4.1.3.12 | Cagg_1243 or MetaCyc_GHS8_1256_MONOMER | -
L-Valine:pyruvate aminotransferase | 3-methyl-2-oxobutanoate + L-alanine zwitterion ⇌ L-valine zwitterion + pyruvate | intracellular | 2.6.1.66 | Cagg_1665 or Cagg_3219 | -
pyruvate:2-oxobutanoate acetaldehydetransferase (decarboxylating) | H(+) + 2-oxobutanoate + pyruvate ⇌ (S)-2-hydroxy-2-ethyl-3-oxobutanoate + CO(2) | intracellular | 2.2.1.6, 4.1.3.18 | Cagg_1240 or Cagg_1241 or MetaCyc_GHS8_1254_MONOMER | -
(S)-2-Aceto-2-hydroxybutanoate:NADP+ oxidoreductase (isomerizing) | (S)-2-hydroxy-2-ethyl-3-oxobutanoate ⇌ (R)-3-hydroxy-3-methyl-2-oxopentanoate | intracellular | 1.1.1.86, 5.4.99.3 | Cagg_1242 | -
pyruvate:pyruvate acetaldehydetransferase (decarboxylating) | H(+) + 2 pyruvate ⇌ CO(2) + 2-acetyllactate | intracellular | 2.2.1.6, 4.1.3.18 | Cagg_1240 or Cagg_1241 or MetaCyc_GHS8_1254_MONOMER | -
2-Acetolactate methylmutase | 3-hydroxy-3-methyl-2-oxobutanoate ⇌ 2-acetyllactate | intracellular | 1.1.1.86, 5.4.99.3 | Cagg_1242 | -
R01652 | H(+) + (2S)-2-isopropyl-3-oxosuccinate(2-) ⇌ CO(2) + 4-methyl-2-oxopentanoate | intracellular | 1.1.1.85 | Cagg_0588 | -
L-Valine:NAD+ oxidoreductase(deaminating) | H(+) + NADH(2-) + NH4(+) + 3-methyl-2-oxobutanoate ⇌ L-valine zwitterion + H2O + NAD(+) | intracellular | 1.4.1.23, 1.4.1.9 | Cagg_1665 or Cagg_3219 | -
L-Isoleucine:NAD+ oxidoreductase(deaminating) | H2O + L-isoleucine zwitterion + NAD(+) ⇌ H(+) + NADH(2-) + NH4(+) + (S)-3-methyl-2-oxovalerate | intracellular | 1.4.1.9 | Cagg_1665 or Cagg_3219 | -
L-threonine ammonia-lyase (2-oxobutanoate-forming) | NH4(+) + 2-oxobutanoate ⇌ L-threonine zwitterion | intracellular | 4.3.1.19 | Cagg_0043 or Cagg_1280 or Cagg_2325 or MetaCyc_GHS8_44_MONOMER or MetaCyc_GHS8_1293_MONOMER | -
(R)-2-Methylmalate hydro-lyase | H2O + citraconate(2-) ⇌ D-citramalate(2-) | intracellular | 4.2.1.35 | Cagg_1245 or Cagg_1246 | -

Subsystem: Valine, leucine and isoleucine biosynthesis